A KEGG organism pathway
Organism: Listeria monocytogenes SLCC2372 (serotype 1/2c) (Prokaryotes > Bacteria > Bacilli > Listeria)
Genes are placed on KEGG's reference pathway by orthology. The organism may not use every step.

Reactions
* L-Leucine <=> 4-Methyl-2-oxopentanoate. L-Leucine + 2-Oxoglutarate <=> 4-Methyl-2-oxopentanoate + L-Glutamate (R01090, EC 2.6.1.42). Catalysed by branched-chain amino acid aminotransferase: ilvE (LMOSLCC2372_0992).
* 4-Methyl-2-oxopentanoate + Thiamin diphosphate => 3-Methyl-1-hydroxybutyl-ThPP. 4-Methyl-2-oxopentanoate + Thiamin diphosphate <=> 3-Methyl-1-hydroxybutyl-ThPP + CO2 (R07601, EC 1.2.4.4). Catalysed by 2-oxoisovalerate dehydrogenase E1 component subunit alpha: bfmBAA (LMOSLCC2372_1433); 2-oxoisovalerate dehydrogenase E1 component subunit beta: bfmBAB (LMOSLCC2372_1434).
* 3-Methyl-1-hydroxybutyl-ThPP + Enzyme N6-(lipoyl)lysine <=> [Dihydrolipoyllysine-residue (2-methylpropanoyl)transferase] S-(3-methylbutanoyl)dihydrolipoyllysine + Thiamin diphosphate (R07602, EC 1.2.4.4). Catalysed by 2-oxoisovalerate dehydrogenase E1 component subunit alpha: bfmBAA; 2-oxoisovalerate dehydrogenase E1 component subunit beta: bfmBAB.
* [Dihydrolipoyllysine-residue (2-methylpropanoyl)transferase] S-(3-methylbutanoyl)dihydrolipoyllysine => 3-Methylbutanoyl-CoA + Enzyme N6-(dihydrolipoyl)lysine. 3-Methylbutanoyl-CoA + Enzyme N6-(dihydrolipoyl)lysine <=> CoA + [Dihydrolipoyllysine-residue (2-methylpropanoyl)transferase] S-(3-methylbutanoyl)dihydrolipoyllysine (R04097, EC 2.3.1.168). Catalysed by 2-oxoisovalerate dehydrogenase E2 component (dihydrolipoyl transacylase): bfmBB (LMOSLCC2372_1435).
* Enzyme N6-(dihydrolipoyl)lysine => Enzyme N6-(lipoyl)lysine. Enzyme N6-(dihydrolipoyl)lysine + NAD+ <=> Enzyme N6-(lipoyl)lysine + NADH + H+ (R07618, EC 1.8.1.4). Catalysed by dihydrolipoyl dehydrogenase: pdhD (LMOSLCC2372_1069), LMOSLCC2372_1432.
* 3-Methyl-2-oxobutanoic acid + Thiamin diphosphate => 2-Methyl-1-hydroxypropyl-ThPP. 3-Methyl-2-oxobutanoic acid + Thiamin diphosphate <=> 2-Methyl-1-hydroxypropyl-ThPP + CO2 (R07599, EC 1.2.4.4). Catalysed by 2-oxoisovalerate dehydrogenase E1 component subunit alpha: bfmBAA; 2-oxoisovalerate dehydrogenase E1 component subunit beta: bfmBAB.
* 2-Methyl-1-hydroxypropyl-ThPP + Enzyme N6-(lipoyl)lysine <=> [Dihydrolipoyllysine-residue (2-methylpropanoyl)transferase] S-(2-methylpropanoyl)dihydrolipoyllysine + Thiamin diphosphate (R07600, EC 1.2.4.4). Catalysed by 2-oxoisovalerate dehydrogenase E1 component subunit alpha: bfmBAA; 2-oxoisovalerate dehydrogenase E1 component subunit beta: bfmBAB.
* (S)-3-Methyl-2-oxopentanoic acid + Thiamin diphosphate => 2-Methyl-1-hydroxybutyl-ThPP. (S)-3-Methyl-2-oxopentanoic acid + Thiamin diphosphate <=> 2-Methyl-1-hydroxybutyl-ThPP + CO2 (R07603, EC 1.2.4.4). Catalysed by 2-oxoisovalerate dehydrogenase E1 component subunit alpha: bfmBAA; 2-oxoisovalerate dehydrogenase E1 component subunit beta: bfmBAB.
* Enzyme N6-(lipoyl)lysine + 2-Methyl-1-hydroxybutyl-ThPP => [Dihydrolipoyllysine-residue (2-methylpropanoyl)transferase] S-(2-methylbutanoyl)dihydrolipoyllysine + Thiamin diphosphate. 2-Methyl-1-hydroxybutyl-ThPP + Enzyme N6-(lipoyl)lysine <=> [Dihydrolipoyllysine-residue (2-methylpropanoyl)transferase] S-(2-methylbutanoyl)dihydrolipoyllysine + Thiamin diphosphate (R07604, EC 1.2.4.4). Catalysed by 2-oxoisovalerate dehydrogenase E1 component subunit alpha: bfmBAA; 2-oxoisovalerate dehydrogenase E1 component subunit beta: bfmBAB.
* [Dihydrolipoyllysine-residue (2-methylpropanoyl)transferase] S-(2-methylbutanoyl)dihydrolipoyllysine => (S)-2-Methylbutanoyl-CoA + Enzyme N6-(dihydrolipoyl)lysine. (S)-2-Methylbutanoyl-CoA + Enzyme N6-(dihydrolipoyl)lysine <=> CoA + [Dihydrolipoyllysine-residue (2-methylpropanoyl)transferase] S-(2-methylbutanoyl)dihydrolipoyllysine (R03174, EC 2.3.1.168). Catalysed by 2-oxoisovalerate dehydrogenase E2 component (dihydrolipoyl transacylase): bfmBB.
* Acetyl-CoA <=> Acetoacetyl-CoA. 2 Acetyl-CoA <=> CoA + Acetoacetyl-CoA (R00238, EC 2.3.1.9). Catalysed by acetyl-CoA C-acetyltransferase: LMOSLCC2372_1475.
* Acetyl-CoA + Acetoacetyl-CoA => (S)-3-Hydroxy-3-methylglutaryl-CoA. (S)-3-Hydroxy-3-methylglutaryl-CoA + CoA <=> Acetyl-CoA + H2O + Acetoacetyl-CoA (R01978, EC 2.3.3.10). Catalysed by hydroxymethylglutaryl-CoA synthase: mvaS (LMOSLCC2372_1476).
* [Dihydrolipoyllysine-residue (2-methylpropanoyl)transferase] S-(2-methylpropanoyl)dihydrolipoyllysine => 2-Methylpropanoyl-CoA + Enzyme N6-(dihydrolipoyl)lysine. 2-Methylpropanoyl-CoA + Enzyme N6-(dihydrolipoyl)lysine <=> CoA + [Dihydrolipoyllysine-residue (2-methylpropanoyl)transferase] S-(2-methylpropanoyl)dihydrolipoyllysine (R02662, EC 2.3.1.168). Catalysed by 2-oxoisovalerate dehydrogenase E2 component (dihydrolipoyl transacylase): bfmBB.
* (S)-3-Hydroxyisobutyrate <=> (S)-Methylmalonate semialdehyde. (S)-3-Hydroxyisobutyrate + NAD+ <=> (S)-Methylmalonate semialdehyde + NADH + H+ (R05066, EC 1.1.1.31). Catalysed by 3-hydroxyisobutyrate dehydrogenase: LMOSLCC2372_1019.
* L-Valine <=> 3-Methyl-2-oxobutanoic acid. L-Valine + 2-Oxoglutarate <=> 3-Methyl-2-oxobutanoic acid + L-Glutamate (R01214, EC 2.6.1.42). Catalysed by branched-chain amino acid aminotransferase: ilvE.
* 2-Methyl-3-oxopropanoate => Propanoyl-CoA. 2-Methyl-3-oxopropanoate + CoA + NAD+ <=> Propanoyl-CoA + CO2 + NADH + H+ (R00922, EC 1.2.1.27). Catalysed by malonate-semialdehyde dehydrogenase (acetylating) / methylmalonate-semialdehyde dehydrogenase: iolA (LMOSLCC2372_0387).
* L-Isoleucine <=> (S)-3-Methyl-2-oxopentanoic acid. L-Isoleucine + 2-Oxoglutarate <=> (S)-3-Methyl-2-oxopentanoic acid + L-Glutamate (R02199, EC 2.6.1.42). Catalysed by branched-chain amino acid aminotransferase: ilvE.

Name of this pathway: Valine, leucine and isoleucine degradation - Listeria monocytogenes SLCC2372 (serotype 1/2c)
KEGG pathway lmx00280
Class: Metabolism > Amino acid metabolism
